2-Acyl-sn-glycero-3-phosphoglycerol (N-C18:0) metabolism (SMP0678955)

Organism: Bacteroides fragilis
Category: Metabolite Pathway / Metabolic
Propagated by homology from SMP0653541

Description
The metabolism of 1-Acyl-sn-glycero-3-phosphoethanolamine compounds represents a tightly coordinated sequence of biosynthetic and degradative processes that connect lipid metabolism with central carbon pathways such as glycolysis. The pathway typically begins with the formation of glycerol 3-phosphate, generated through the NADPH-dependent reduction of dihydroxyacetone phosphate (DHAP) by glycerol-3-phosphate dehydrogenase, linking the lipid pathway to glycolytic intermediates. This glycerol 3-phosphate then serves as a foundational scaffold for phospholipid biosynthesis. In the first acylation step, glycerol-3-phosphate acyltransferase transfers an acyl group from a corresponding acyl-CoA (such as lauroyl-, myristoyl-, or palmitoyl-CoA) to the sn-1 position, producing a lysophosphatidic acid (LysoPA) species. A second acyl chain, typically unsaturated, is added at the sn-2 position by 1-acylglycerol-3-phosphate O-acyltransferase, forming a fully acylated phosphatidic acid (PA). This PA is then activated by CDP-diglyceride synthetase using cytidine triphosphate (CTP) to yield CDP-diacylglycerol (CDP-DG), a key intermediate in the biosynthesis of phospholipids. Through the action of phosphatidylserine synthase, L-serine is incorporated to form phosphatidylserine (PS), which is subsequently decarboxylated by phosphatidylserine decarboxylase to produce phosphatidylethanolamine (PE). This PE can then undergo N-acylation of its ethanolamine headgroup, catalyzed by phospholipase A1, which transfers an additional acyl group (often saturated) from an acyl-CoA to form 1-Acyl-sn-glycero-3-phosphoethanolamine (N-acyl-PE). At this point, the N-acyl-PE molecule may function as a membrane-associated signaling or structural lipid. However, it can also be routed back into central metabolism. Glycerophosphoryl diester phosphodiesterase hydrolyzes the compound to yield 1-acyl-sn-glycerol 3-phosphate, ethanolamine, and a proton. The liberated ethanolamine is further catabolized by ethanolamine ammonia-lyase, which converts it into acetaldehyde and ammonia. Acetaldehyde is then oxidized by acetaldehyde dehydrogenase in the presence of NAD⁺ and Coenzyme A to form acetyl-CoA, a core metabolic intermediate that feeds directly into the TCA cycle or glycolysis via the acetyl-CoA.